One subsystem of 140407_iJO1366_reduced_DM (dmccloskey/SBaaS), a genome-scale metabolic model of Escherichia coli str. K-12 substr. MG1655: 11 reactions and 11 genes.

1. alanine racemase, EC 5.1.1.1
   L-Alanine -> D-Alanine  (cytoplasm)
   Genes: dadX [b1190] or alr [b4053]

2. D-Amino acid dehydrogenase, EC 1.4.99.1
   H2O + D-Alanine + Flavin adenine dinucleotide oxidized -> Flavin adenine dinucleotide reduced + Pyruvate + Ammonium  (cytoplasm)
   Genes: dadA [b1189]

3. ALATA_L_reverse
   L-Glutamate + Pyruvate -> L-Alanine + 2-Oxoglutarate  (cytoplasm)
   Genes: alaA [b2290] or alaC [b2379]

4. L-alanine transaminase, EC 2.6.1.2
   L-Alanine + 2-Oxoglutarate -> L-Glutamate + Pyruvate  (cytoplasm)
   Genes: alaA [b2290] or alaC [b2379]

5. ASPTA_reverse
   L-Glutamate + Oxaloacetate -> L-Aspartate + 2-Oxoglutarate  (cytoplasm)
   Genes: aspC [b0928]

6. aspartate transaminase, EC 2.6.1.1
   L-Aspartate + 2-Oxoglutarate -> L-Glutamate + Oxaloacetate  (cytoplasm)
   Genes: aspC [b0928]

7. asparagine synthase (glutamine-hydrolysing), EC 6.3.5.4
   L-Glutamine + L-Aspartate + ATP + H2O -> L-Asparagine + L-Glutamate + AMP + H+ + Diphosphate  (cytoplasm)
   Genes: asnB [b0674]

8. L-asparaginase, EC 3.5.1.1, 3.5.1.38, 3.5.5.4
   L-Asparagine + H2O -> L-Aspartate + Ammonium  (cytoplasm)
   Genes: ansA [b1767] or iaaA [b0828]

9. asparagine synthetase, EC 6.3.1.1, 6.3.5.4
   Ammonium + L-Aspartate + ATP -> L-Asparagine + Diphosphate + H+ + AMP  (cytoplasm)
   Genes: asnA [b3744]

10. L-aspartase, EC 4.3.1.1
   L-Aspartate -> Ammonium + Fumarate  (cytoplasm)
   Genes: aspA [b4139]

11. ALAR_reverse
   D-Alanine -> L-Alanine  (cytoplasm)
   Genes: dadX [b1190] or alr [b4053]

Genes: dadX, alr, alaA, alaC, ansA, iaaA, asnB, asnA, aspA, aspC, dadA

Subsystem: Alanine and Aspartate Metabolism